Phosphatidylcholine Biosynthesis PC(22:5(4Z,7Z,10Z,13Z,16Z)/20:4(5Z,8Z,11Z,14Z)) (SMP0014928, PW015799)

Organism: Homo sapiens
Category: Metabolic

Description
Phosphatidylcholines (PC) are a class of phospholipids that incorporate a phosphocholine headgroup into a diacylglycerol backbone. They are the most abundant phospholipid in eukaryotic cell membranes and has both structural and signalling roles. In eukaryotes, there exist two phosphatidylcholine biosynthesis pathways: the Kennedy pathway and the methylation pathway. The Kennedy pathway begins with the direct phosphorylation of free choline into phosphocholine followed by conversion into CDP-choline and subsequently phosphatidylcholine. It is the major synthesis route in animals. The methylation pathway involves the 3 successive methylations of phosphatidylethanolamine to form phosphatidylcholine. The first reaction of the Kennedy pathway involves the cytosol-localized enzyme choline/ethanolamine kinase catalyzing the conversion of choline into phosphocholine. Second, choline-phosphate cytidylyltransferase, localized to the endoplasmic reticulum membrane, catalyzes the conversion of phosphocholine to CDP-choline. Last, choline/ethanolaminephosphotransferase catalyzes phosphatidylcholine biosynthesis from CDP-choline. It requires either magnesium or manganese ions as cofactors. A parallel Kennedy pathway forms phosphatidylethanolamine from ethanolamine - the only difference being a different enzyme, ethanolamine-phosphate cytidylyltransferase, catalyzing the second step. Phosphatidylethanolamine is also synthesized from phosphatidylserine in the mitochondrial membrane by phosphatidylserine decarboxylase. Phosphatidylethanolamine funnels into the methylation pathway in which phosphatidylethanolamine N-methyltransferase (PEMT) then catalyzes three sequential N-methylation steps to convert phosphatidylethanolamine to phosphatidylcholine. PEMT uses S-adenosyl-L-methionine as a methyl donor.

Reactions
1. Ethanolamine + Adenosine triphosphate => Adenosine diphosphate + Hydrogen Ion + O-Phosphoethanolamine; enzyme: Choline kinase alpha (CHKA); EC 2.7.1.82
2. Cytidine triphosphate + O-Phosphoethanolamine => CDP-Ethanolamine + Pyrophosphate; enzyme: Ethanolamine-phosphate cytidylyltransferase (PCYT2); EC 2.7.7.14
3. DG(22:5(4Z,7Z,10Z,13Z,16Z)/20:4(5Z,8Z,11Z,14Z)/0:0) + CDP-Ethanolamine => Cytidine monophosphate + PE(22:5(4Z,7Z,10Z,13Z,16Z)/20:4(5Z,8Z,11Z,14Z)); enzyme: Choline/ethanolaminephosphotransferase 1 (CEPT1)
4. PE(22:5(4Z,7Z,10Z,13Z,16Z)/20:4(5Z,8Z,11Z,14Z)) + S-Adenosylmethionine => S-Adenosylhomocysteine + PE-NMe(22:5(4Z,7Z,10Z,13Z,16Z)/20:4(5Z,8Z,11Z,14Z)); enzyme: Phosphatidylethanolamine N-methyltransferase (PEMT)
5. PE-NMe(22:5(4Z,7Z,10Z,13Z,16Z)/20:4(5Z,8Z,11Z,14Z)) + S-Adenosylmethionine => S-Adenosylhomocysteine + PE-NMe2(22:5(4Z,7Z,10Z,13Z,16Z)/20:4(5Z,8Z,11Z,14Z)); enzyme: Phosphatidylethanolamine N-methyltransferase (PEMT); EC 2.1.1.71
6. PE-NMe2(22:5(4Z,7Z,10Z,13Z,16Z)/20:4(5Z,8Z,11Z,14Z)) + S-Adenosylmethionine => S-Adenosylhomocysteine + PC(22:5(4Z,7Z,10Z,13Z,16Z)/20:4(5Z,8Z,11Z,14Z)); enzyme: Phosphatidylethanolamine N-methyltransferase (PEMT); EC 2.1.1.71
7. Choline + Adenosine triphosphate => Adenosine diphosphate + Phosphorylcholine; enzyme: Choline kinase alpha (CHKA)
8. Cytidine triphosphate + Phosphorylcholine => CDP-Choline + Pyrophosphate; enzyme: Choline-phosphate cytidylyltransferase A (PCYT1A); EC 2.7.7.15
9. DG(22:5(4Z,7Z,10Z,13Z,16Z)/20:4(5Z,8Z,11Z,14Z)/0:0) + CDP-Choline => Cytidine monophosphate + PC(22:5(4Z,7Z,10Z,13Z,16Z)/20:4(5Z,8Z,11Z,14Z)) + Hydrogen Ion; enzyme: Choline/ethanolaminephosphotransferase 1 (CEPT1)
10. PS(22:5(4Z,7Z,10Z,13Z,16Z)/20:4(5Z,8Z,11Z,14Z)) => PE(22:5(4Z,7Z,10Z,13Z,16Z)/20:4(5Z,8Z,11Z,14Z)) + Carbon dioxide; enzyme: Phosphatidylserine decarboxylase proenzyme (PISD)

Proteins
Phosphatidylethanolamine N-methyltransferase (PEMT, Q9UBM1); Phosphatidylserine decarboxylase proenzyme (PISD, Q9UG56); Ethanolamine-phosphate cytidylyltransferase (PCYT2, Q99447); Choline/ethanolaminephosphotransferase 1 (CEPT1, Q9Y6K0); Choline kinase alpha (CHKA, P35790); Choline-phosphate cytidylyltransferase A (PCYT1A, P49585)

Metabolites
Adenosine diphosphate; Adenosine triphosphate; CDP-Choline; CDP-Ethanolamine; Carbon dioxide; Choline; Cytidine monophosphate; Cytidine triphosphate; DG(22:5(4Z,7Z,10Z,13Z,16Z)/20:4(5Z,8Z,11Z,14Z)/0:0); Ethanolamine; Hydrogen Ion; O-Phosphoethanolamine; PC(22:5(4Z,7Z,10Z,13Z,16Z)/20:4(5Z,8Z,11Z,14Z)); PE(22:5(4Z,7Z,10Z,13Z,16Z)/20:4(5Z,8Z,11Z,14Z)); PE-NMe(22:5(4Z,7Z,10Z,13Z,16Z)/20:4(5Z,8Z,11Z,14Z)); PE-NMe2(22:5(4Z,7Z,10Z,13Z,16Z)/20:4(5Z,8Z,11Z,14Z)); PS(22:5(4Z,7Z,10Z,13Z,16Z)/20:4(5Z,8Z,11Z,14Z)); Phosphorylcholine; Pyrophosphate; S-Adenosylhomocysteine; S-Adenosylmethionine

References
PMID 19915674, PMID 22791820, PMID 10893425, PMID 24387990, PMID 24387991, PMID 7918629, PMID 9083101, PMID 14702039